One subsystem of modelManoli (SBGlab/Plastic_degradation_FLYCOP_II), a genome-scale metabolic model of Pseudomonas putida KT2440: 21 reactions and 22 genes.
The model file names no subsystems; reactions are grouped by the subsystem or pathway that their identifiers have in BiGG, VMH, KEGG or MetaCyc, so a group may be only a fragment of its pathway.

1. Alanyl tRNA synthetase, EC 6.1.1.7
   ATP + L_Alanine + tRNA Ala → AMP + Diphosphate + L Alanyl tRNA Ala  (cytosol)
   Genes: PP_4474

2. Arginyl tRNA synthetase, EC 6.1.1.19
   ATP + L_Arginine + tRNA Arg → AMP + Diphosphate + L Arginyl tRNA Arg  (cytosol)
   Genes: PP_5089

3. Aspartyl tRNA synthetase, EC 6.1.1.12, 6.1.1.23
   ATP + L_Aspartate + tRNA Asp → AMP + Diphosphate + L Aspartyl tRNA Asp  (cytosol)
   Genes: PP_1213

4. Cysteinyl tRNA synthetase, EC 6.1.1.15, 6.1.1.16
   ATP + L_Cysteine + tRNA Cys → AMP + Diphosphate + L Cysteinyl tRNA Cys  (cytosol)
   Genes: PP_2905

5. Glutaminyl tRNA synthetase, EC 6.1.1.18
   ATP + L_Glutamine + tRNA Gln → AMP + Diphosphate + L Glutaminyl tRNA Gln  (cytosol)
   Genes: PP_2904

6. Glycyl tRNA synthetase, EC 6.1.1.14
   ATP + Glycine + tRNA Gly → AMP + Diphosphate + Glycyl tRNA Gly  (cytosol)
   Genes: PP_0060 and PP_0061

7. Histidyl tRNA synthetase, EC 6.1.1.21
   ATP + L_Histidine + tRNA His → AMP + Diphosphate + L Histidyl tRNA His  (cytosol)
   Genes: PP_0854

8. Isoleucyl tRNA synthetase, EC 6.1.1.5
   ATP + L_Isoleucine + tRNA Ile → AMP + Diphosphate + L Isoleucyl tRNA Ile  (cytosol)
   Genes: PP_0603

9. Leucyl tRNA synthetase, EC 6.1.1.4
   ATP + L_Leucine + tRNA Leu → AMP + Diphosphate + L Leucyl tRNA Leu  (cytosol)
   Genes: PP_4794

10. Lysyl tRNA synthetase, EC 6.1.1.6
   ATP + L_Lysine + tRNA Lys → AMP + Diphosphate + L Lysine tRNA Lys  (cytosol)
   Genes: PP_1496

11. Methionyl tRNA synthetase, EC 6.1.1.10
   ATP + L_Methionine + tRNA Met → AMP + Diphosphate + L Methionyl tRNA Met  (cytosol)
   Genes: PP_1097

12. Methionyl tRNA formyltransferase, EC 2.1.2.9
   10_Formyltetrahydrofolate + L Methionyl tRNA Met → H + 5 6 7 8 Tetrahydrofolate + N Formylmethionyl tRNA  (cytosol)
   Genes: PP_0067

13. Phenylalanyl tRNA synthetase, EC 6.1.1.20
   ATP + L_Phenylalanine + tRNA Phe → AMP + Diphosphate + L Phenylalanyl tRNA Phe  (cytosol)
   Genes: PP_2469 and PP_2470

14. Prolyl tRNA synthetase, EC 6.1.1.15
   ATP + L_Proline + tRNA Pro → AMP + Diphosphate + L Prolyl tRNA Pro  (cytosol)
   Genes: PP_1205

15. Seryl tRNA synthetase, EC 6.1.1.11
   ATP + L_Serine + tRNA Ser → AMP + Diphosphate + L Seryl tRNA Ser  (cytosol)
   Genes: PP_4000

16. Seryl tRNA synthetase selenocystein, EC 6.1.1.11
   ATP + L_Serine + tRNA SeCys → AMP + Diphosphate + L Seryl tRNA Sec  (cytosol)
   Genes: PP_4000

17. selenocysteine synthase, EC 2.9.1.1
   Selenophosphate + L Seryl tRNA Sec → H + Phosphate + L Selenocysteinyl tRNA Sec  (cytosol)
   Genes: PP_0493

18. Threonyl tRNA synthetase, EC 6.1.1.3
   ATP + L_Threonine + tRNA Thr → AMP + Diphosphate + L Threonyl tRNA Thr  (cytosol)
   Genes: PP_2465

19. Tryptophanyl tRNA synthetase, EC 6.1.1.2
   ATP + L_Tryptophan + tRNA Trp → AMP + Diphosphate + L Tryptophanyl tRNA Trp  (cytosol)
   Genes: PP_1311

20. tyrosyl tRNA synthetase, EC 6.1.1.1
   ATP + L_Tyrosine + tRNA Tyr → AMP + Diphosphate + L Tyrosyl tRNA Tyr  (cytosol)
   Genes: PP_0436

21. Valyl tRNA synthetase, EC 6.1.1.9
   ATP + L_Valine + tRNA Val → AMP + Diphosphate + L Valyl tRNA Val  (cytosol)
   Genes: PP_0977

Subsystem: tRNA charging